Cell cycle - Caulobacter - Mesorhizobium sp. J8
KEGG pathway mesj04112
Organism: Mesorhizobium sp. J8 (Prokaryotes > Bacteria > Alphaproteobacteria > Mesorhizobium)
Genes are placed on KEGG's reference pathway by orthology. The organism may not use every step.
Class: Cellular Processes > Cell growth and death

[Interactions and regulation (reference wiring, genes placed by orthology)]
- MJ8_08430 [dnaA] induces expression of MJ8_08960 [gcrA], MJ8_08750 [podJ] and MJ8_22150 [dnaB].
- MJ8_08750 [podJ] binds MJ8_20980 [pleC]/MJ8_34320 [pleC].
- MJ8_20980 [pleC]/MJ8_34320 [pleC] activates MJ8_37870 [pleD] by phosphorylation.
- MJ8_20980 [pleC]/MJ8_34320 [pleC] inhibits MJ8_37880 [divK] by dephosphorylation.
- MJ8_20980 [pleC]/MJ8_34320 [pleC] binds MJ8_20720 [divJ].
- MJ8_37880 [divK] inhibits MJ8_35670 [cckA].
- MJ8_35670 [cckA] activates MJ8_51490 [chpT] by phosphorylation.
- MJ8_51490 [chpT] inhibits MJ8_53370 [cpdR] by phosphorylation.
- MJ8_20720 [divJ] activates MJ8_37880 [divK] and MJ8_37870 [pleD] by phosphorylation.
- MJ8_08960 [gcrA] induces expression of MJ8_08750 [podJ] and MJ8_20980 [pleC]/MJ8_34320 [pleC].
- MJ8_08960 [gcrA] represses expression of MJ8_22150 [dnaB].
- MJ8_37180 [lon] inhibits MJ8_19750 [ccrM].
- The complex of MJ8_35450 [clpP]/MJ8_37200 [clpP] + MJ8_37190 [clpX] inhibits MJ8_53370 [cpdR].

[Genes]
- MJ8_37180: lon protease [K01338; EC 3.4.21.53]
- MJ8_35450: ATP-dependent Clp protease proteolytic subunit [K01358; EC 3.4.21.92]
- MJ8_37200: ATP-dependent Clp protease proteolytic subunit [K01358; EC 3.4.21.92]
- MJ8_08430: chromosomal replication initiator protein [K02313]
- MJ8_22150: replicative DNA helicase [K02314; EC 5.6.2.3]
- MJ8_37870: response regulator PleD [K02488; EC 2.7.7.65]
- MJ8_42730: UDP-N-acetylglucosamine--N-acetylmuramyl-(pentapeptide) pyrophosphoryl-undecaprenol N-acetylglucosamine transferase [K02563; EC 2.4.1.227]
- MJ8_11280: hypothetical protein [K02651]
- MJ8_11290: hypothetical protein [K02651]
- MJ8_39110: hypothetical protein [K02651]
- MJ8_56680: hypothetical protein [K02651]
- MJ8_37190: ATP-dependent Clp protease ATP-binding subunit ClpX [K03544]
- MJ8_42740: putative peptidoglycan glycosyltransferase FtsW [K03588; EC 2.4.99.28]
- MJ8_42690: cell division protein FtsQ [K03589]
- MJ8_42680: cell division protein FtsA [K03590]
- MJ8_20980: non-motile and phage-resistance protein [K07716; EC 2.7.13.3]
- MJ8_34320: non-motile and phage-resistance protein [K07716; EC 2.7.13.3]
- MJ8_20720: non-motile and phage-resistance protein [K11357; EC 2.7.13.3]
- MJ8_37880: two-component system, cell cycle response regulator DivK [K11443]
- MJ8_34620: regulator of sigma E protease [K11749; EC 3.4.24.-]
- MJ8_19750: modification methylase DpnIIB [K13581; EC 2.1.1.72]
- MJ8_08750: localization factor PodJL [K13582]
- MJ8_08960: GcrA cell cycle regulator [K13583]
- MJ8_35670: sensor kinase CckA [K13587; EC 2.7.13.3]
- MJ8_51490: histidine phosphotransferase ChpT [K13588]
- MJ8_53370: two-component system, cell cycle response regulator CpdR [K13589]
- MJ8_37640: diguanylate cyclase VdcA [K13590; EC 2.7.7.65]
